One subsystem of Lactobacillus salivarius strain JCM 1045 (Tjmoutinho/Lactobacillus), a genome-scale metabolic model of Ligilactobacillus salivarius: 7 reactions and 5 genes.
The model file names no subsystems; reactions are grouped by the subsystem or pathway that their identifiers have in BiGG, VMH, KEGG or MetaCyc, so a group may be only a fragment of its pathway.

reaction | equation | compartment | EC | gene rule | PMID
D-erythrose 4-phosphate:NAD+ oxidoreductase | H2O + NAD + D-Erythrose4-phosphate -> NADH + 2 H+ + 4-Phosphoerythronate | cytosol | 1.2.1.72 | 1624__SBML_DOT4SBML_DOT__peg_._796 | -
ATP:pyridoxal 5'-phosphotransferase | ATP + Pyridoxal <-> ADP + Pyridoxal phosphate + H+ | cytosol | 2.7.1.35 | 1624__SBML_DOT4SBML_DOT__peg_._1358 or 1624__SBML_DOT4SBML_DOT__peg_._1198 | -
O-Phospho-4-hydroxy-L-threonine phospho-lyase (adding water) | H2O + 4-(Phosphonooxy)-threonine -> Phosphate + 4-Hydroxy-L-threonine | cytosol | 4.2.3.1 | 1624__SBML_DOT4SBML_DOT__peg_._1201 | -
ATP:pyridoxine 5'-phosphotransferase | ATP + Pyridoxol <-> ADP + H+ + Pyridoxine phosphate | cytosol | 2.7.1.-, 2.7.1.35 | 1624__SBML_DOT4SBML_DOT__peg_._1358 or 1624__SBML_DOT4SBML_DOT__peg_._1198 | -
ATP:pyridoxal 5'-phosphotransferase | ATP + PM <-> ADP + H+ + Pyridoxamine phosphate | cytosol | 2.7.1.35 | 1624__SBML_DOT4SBML_DOT__peg_._1358 or 1624__SBML_DOT4SBML_DOT__peg_._1198 | -
O-Phospho-4-hydroxy-L-threonine:2-oxoglutarate aminotransferase | 2-Oxoglutarate + 4-(Phosphonooxy)-threonine <-> L-Glutamate + 2-Oxo-3-hydroxy-4-phosphobutanoate | cytosol | 2.6.1.52 | 1624__SBML_DOT4SBML_DOT__peg_._1694 | -
Pyridoxal 5-phosphate synthase | L-Glutamine + Glyceraldehyde3-phosphate + D-Ribulose5-phosphate -> 3 H2O + Phosphate + Pyridoxal phosphate + L-Glutamate + H+ | cytosol | - | - | -

Subsystem: Vitamin B6 metabolism